One subsystem of SRR9220042.asm1 (Gibbons-Lab/2021_microbiome_course_data), a genome-scale metabolic model of an organism or community that the file does not name: 7 reactions and 10 genes.
The model file names no subsystems; reactions are grouped by the subsystem or pathway that their identifiers have in BiGG, VMH, KEGG or MetaCyc, so a group may be only a fragment of its pathway.

1. CAt6
   Calcium [cytosol] + Sodium [extracellular space] ⇌ Calcium [extracellular space] + Sodium [cytosol]
   Genes: k141_43_27

2. 2-dehydro-3-deoxy-D-gluconate transport via proton symport, reversible
   2-Dehydro-3-deoxy-D-gluconate [extracellular space] + H+ [extracellular space] → 2-Dehydro-3-deoxy-D-gluconate [cytosol] + H+ [cytosol]
   Genes: k141_0_11

3. NAt6
   H+ [extracellular space] + Sodium [extracellular space] → H+ [cytosol] + Sodium [cytosol]
   Genes: k141_12_25 or k141_150_9

4. D sorbitol transport in via proton symport
   H+ [extracellular space] + D-Sorbitol [extracellular space] → H+ [cytosol] + D-Sorbitol [cytosol]
   Genes: k141_88_2

5. XANt3
   Uracil [extracellular space] + Xanthine [extracellular space] → Uracil [cytosol] + Xanthine [cytosol]
   Genes: k141_221_33

6. Major Facilitator(MFS) TCDB:2.A.18.6.3
   L-Aspartate [extracellular space] + Sodium [extracellular space] → L-Aspartate [cytosol] + Sodium [cytosol]
   Genes: k141_194_37 or k141_310_12 or k141_45_127

7. Major Facilitator(MFS) TCDB:2.A.1.14.6
   Sodium [extracellular space] + Phosphate [extracellular space] → Sodium [cytosol] + Phosphate [cytosol]
   Genes: k141_87_9

Genes: k141_43_27, k141_0_11, k141_12_25, k141_150_9, k141_88_2, k141_221_33, k141_194_37, k141_310_12, k141_45_127, k141_87_9

Subsystem: Secondary transporters